A KEGG organism pathway
Organism: Escherichia coli UMNK88 (ETEC, porcine) (Prokaryotes > Bacteria > Enterobacteria > Escherichia)
Derived from the reference map by orthology, which does not show that the pathway is active here.

## Interactions and regulation (reference wiring, genes placed by orthology)
Key: -> activation, -| inhibition, => induced expression, =| repressed expression, --- binding, -+- dissociation, ..> indirect effect, -/- lost interaction, ... state change.
Orthophosphate is linked to phoR (relation type not given)
phoR -> phoB (phosphorylation)
phoB => UMNK88_432 [ALP]
Nitrate/Nitrite is linked to UMNK88_1541 [narX] and UMNK88_3063 [narQ] (relation type not given)
UMNK88_1541 [narX] -> UMNK88_1539 [narL] (phosphorylation)
UMNK88_1539 [narL] =| frdA; UMNK88_5093 [frdB]; UMNK88_5092 [frdC]; UMNK88_5091 [frdD]
UMNK88_1539 [narL] => UMNK88_1872 [narG]/UMNK88_1544 [narG]; narH; narJ; narI; UMNK88_1878 [fdnG]/UMNK88_1879 [fdnG]; fdxH; UMNK88_1881 [fdnI]
UMNK88_3063 [narQ] -> UMNK88_2740 [narP]; UMNK88_1539 [narL] (phosphorylation)
UMNK88_2740 [narP] => UMNK88_1878 [fdnG]/UMNK88_1879 [fdnG]; fdxH; UMNK88_1881 [fdnI]
Magnesium cation is linked to UMNK88_1460 [phoQ] (relation type not given)
UMNK88_1460 [phoQ] -> UMNK88_1461 [phoP] (phosphorylation)
Polymyxin B is linked to UMNK88_1460 [phoQ] (relation type not given)
Potassium cation is linked to UMNK88_4171 [envZ] (relation type not given)
UMNK88_4171 [envZ] -> UMNK88_4172 [ompR] (phosphorylation)
UMNK88_4172 [ompR] => UMNK88_2764 [ompC]; UMNK88_1082 [ompF]
D-Glucose 6-phosphate is linked to UMNK88_4476 [uhpC] (relation type not given)
UMNK88_4476 [uhpC] -> UMNK88_4477 [uhpB]
UMNK88_4477 [uhpB] -> UMNK88_4478 [uhpA] (phosphorylation)
UMNK88_4478 [uhpA] => UMNK88_4475 [uhpT]
UMNK88_2068 [rstB] -> UMNK88_2067 [rstA] (phosphorylation)
UMNK88_4749 [cpxA] -> UMNK88_4750 [cpxR] (phosphorylation)
UMNK88_4750 [cpxR] => UMNK88_165 [degP]; UMNK88_3853 [mzrA]
UMNK88_3853 [mzrA] -> UMNK88_4171 [envZ]
UMNK88_5318 [creC] -> UMNK88_5317 [creB] (phosphorylation)
D-Glucose is linked to the complex of UMNK88_2767 [rcsC] + UMNK88_202 [rcsF] (relation type not given)
the complex of UMNK88_2767 [rcsC] + UMNK88_202 [rcsF] -> UMNK88_2765 [rcsD] (phosphorylation)
UMNK88_2765 [rcsD] -> the complex of UMNK88_2428 [rcsA] + UMNK88_2766 [rcsB] (phosphorylation)
UMNK88_2391 [sdiA] -> UMNK88_2388 [uvrY]
csrA => UMNK88_3469 [barA]
UMNK88_3469 [barA] -> UMNK88_2388 [uvrY] (phosphorylation)
Fe3+ is linked to UMNK88_4976 [basS] (relation type not given)
UMNK88_4976 [basS] -> UMNK88_4977 [basR] (phosphorylation)
UMNK88_4977 [basR] => UMNK88_2805 [arnB]
Copper is linked to cusS (relation type not given)
cusS -> irlR (phosphorylation)
irlR => cusC; cusF; cusB; cusA
UMNK88_2624 [baeS] -> UMNK88_2625 [baeR] (phosphorylation)
UMNK88_2625 [baeR] => UMNK88_2623 [mdtD]; bpeB
UMNK88_2625 [baeR] =| UMNK88_2619 [mdtA]; UMNK88_2620 [mdtB]; UMNK88_2622 [mdtC]
UMNK88_2968 [evgS] -> UMNK88_2967 [evgA] (phosphorylation)
UMNK88_2967 [evgA] =| UMNK88_2966 [emrK]; UMNK88_2965 [emrY]
fimZ => UMNK88_5090 [ampC]
Trimethylamine N-oxide is linked to torS (relation type not given)
torS -> UMNK88_1148 [torR] (phosphorylation)
UMNK88_1148 [torR] => torC; torA; UMNK88_1152 [torD]
L-Noradrenaline/L-Adrenaline -> UMNK88_3780 [qseC]
UMNK88_3780 [qseC] -> UMNK88_3779 [qseB] (phosphorylation)
UMNK88_3779 [qseB] => UMNK88_2399 [fliC]; UMNK88_2397 [fliA]; UMNK88_2363 [motA]; UMNK88_2365 [flhD]; UMNK88_2364 [flhC]
Potassium cation -> kdpD
kdpD -> UMNK88_731 [kdpE] (phosphorylation)
UMNK88_731 [kdpE] => kdpA; kdpB; kdpC
Ubiquinone/Menaquinone/2-Demethylmenaquinone -| UMNK88_3972 [arcB]
UMNK88_3972 [arcB] -> UMNK88_5320 [arcA] (phosphorylation)
glnD -> UMNK88_3206 [glnB]
UMNK88_3206 [glnB] -> UMNK88_4702 [glnL]
UMNK88_4702 [glnL] -> ntrC (phosphorylation)
ntrC => glnA
Acetoacetate is linked to UMNK88_2768 [atoS] (relation type not given)
UMNK88_2768 [atoS] -> UMNK88_2769 [atoC] (phosphorylation)
UMNK88_2769 [atoC] => UMNK88_2770 [atoD]; UMNK88_2771 [atoA]; UMNK88_2772 [atoE]; UMNK88_3529 [ACAT]/UMNK88_2773 [ACAT]
Zinc cation/Lead is linked to UMNK88_4845 [zraS] (relation type not given)
UMNK88_4845 [zraS] -> UMNK88_4847 [zraR] (phosphorylation)
UMNK88_4847 [zraR] => UMNK88_4843 [zraP]
Nitrogen is linked to UMNK88_4702 [glnL] (relation type not given)
L-Noradrenaline/L-Adrenaline is linked to UMNK88_3780 [qseC] (relation type not given)
UMNK88_3780 [qseC] -> UMNK88_3209 [glrK] (indirect effect)
UMNK88_3209 [glrK] -> the complex of UMNK88_3207 [glrR] + rpoN (phosphorylation)
the complex of UMNK88_2361 [cheA] + UMNK88_3825 [aer] group (UMNK88_3825 [aer], UMNK88_5270 [tsr], UMNK88_2359 [tar], UMNK88_1820 [trg], UMNK88_2358 [tap]) + UMNK88_2360 [cheW] -> UMNK88_2355 [cheY]; UMNK88_2356 [cheB] (phosphorylation)
UMNK88_2356 [cheB] -| UMNK88_3825 [aer] group (demethylation)
UMNK88_2357 [cheR] -> UMNK88_3825 [aer] group (methylation)
Citrate is linked to citA (relation type not given)
citA -> dpiA (phosphorylation)
dpiA => citC; citD; citE; citF; citX; citG; UMNK88_648 [citT]
Fumarate is linked to UMNK88_4989 [dcuS] (relation type not given)
UMNK88_4989 [dcuS] -> UMNK88_4988 [dcuR] (phosphorylation)
UMNK88_4988 [dcuR] => UMNK88_4987 [dcuB]
UMNK88_1338 [flgM] -| UMNK88_2397 [fliA]

## Genes
phoR (UMNK88_449): phosphate regulon sensor kinase PhoR [K07636; EC 2.7.13.3]
phoB (UMNK88_448): transcriptional regulator protein PhoB [K07657]
UMNK88_432: alkaline phosphatase PhoA [K01077; EC 3.1.3.1]
pstS (UMNK88_4540): phosphate ABC transporter, phosphate-binding protein PstS [K02040]
UMNK88_1460: sensor protein PhoQ [K07637; EC 2.7.13.3]
UMNK88_1461: transcriptional regulatory protein PhoP [K07660]
UMNK88_4171: osmolarity sensor protein EnvZ [K07638; EC 2.7.13.3]
UMNK88_4172: transcriptional regulatory protein OmpR [K07659]
UMNK88_2764: outer membrane protein OmpC [K09475]
UMNK88_1082: Porin protein OmpF [K09476]
UMNK88_4749: sensor protein CpxA [K07640; EC 2.7.13.3]
UMNK88_4750: transcriptional regulatory protein CpxR [K07662]
UMNK88_3853: conserved hypothetical protein [K25864]
UMNK88_2068: sensor protein RstB [K07639; EC 2.7.13.3]
UMNK88_2067: response regulator protein [K07661]
UMNK88_165: serine endoprotease HtrA [K04771; EC 3.4.21.107]
UMNK88_5318: sensor protein CreC [K07641; EC 2.7.13.3]
UMNK88_5317: transcriptional regulatory protein CreB [K07663]
UMNK88_2624: signal transduction histidine-protein kinase BaeS [K07642; EC 2.7.13.3]
UMNK88_2625: transcriptional regulatory protein BaeR [K07664]
UMNK88_2619: efflux transporter protein [K07799]
UMNK88_2620: multidrug transporter MdtB [K07788]
UMNK88_2622: multidrug transporter MdtC [K07789]
UMNK88_2623: conserved hypothetical protein [K18326]
bpeB (UMNK88_3064): inner membrane protein BpeB [K18324]
UMNK88_4976: sensor protein BasS [K07643; EC 2.7.13.3]
UMNK88_4977: transcriptional regulatory protein BasR [K07771]
UMNK88_2805: spore coat polysaccharide biosynthesis protein SpsC [K07806; EC 2.6.1.87]
cusS (UMNK88_598): sensor kinase CusS [K07644; EC 2.7.13.3]
irlR (UMNK88_599): transcriptional activator protein IrlR [K07665]
cusC (UMNK88_601): cation efflux system protein CusC [K07796]
cusF (UMNK88_602): cation efflux system protein CusF [K07810]
cusB (UMNK88_603): cation efflux system protein CusB [K07798]
cusA (UMNK88_604): cation efflux system protein CusA [K07787]
UMNK88_3780: sensor protein QseC [K07645; EC 2.7.13.3]
UMNK88_3779: transcriptional regulatory protein QseB [K07666]
UMNK88_2365: flagellar transcriptional activator FlhD [K02403]
UMNK88_2364: flagellar transcriptional activator FlhC [K02402]
UMNK88_2399: Flagellin protein FliC [K02406]
UMNK88_2397: RNA polymerase sigma factor for flagellar operon protein [K02405]
UMNK88_2363: chemotaxis protein MotA [K02556]
kdpD (UMNK88_732): sensor protein kdpD [K07646; EC 2.7.13.3]
UMNK88_731: transcriptional regulatory protein KdpE [K07667]
kdpA (UMNK88_735): K+-transporting ATPase, A subunit KdpA [K01546]
kdpB (UMNK88_734): K+-transporting ATPase, B subunit KdpB [K01547; EC 7.2.2.6]
kdpC (UMNK88_733): K+-transporting ATPase, C subunit KdpC [K01548]
torS (UMNK88_1147): TMAO reductase sytem sensor protein TorS [K07647; EC 2.7.13.3]
UMNK88_1148: torCAD operon transcriptional regulatory protein TorR [K07772]
torC (UMNK88_1150): trimethylamine-N-oxide reductase c-type cytochrome TorC [K03532]
torA (UMNK88_1151): trimethylamine-N-oxide reductase TorA [K07811; EC 1.7.2.3]
UMNK88_1152: chaperone protein TorD [K03533]
UMNK88_3972: aerobic respiration control sensor protein ArcB [K07648; EC 2.7.13.3]
UMNK88_5320: aerobic respiration control protein ArcA [K07773]
UMNK88_4656: conserved hypothetical protein [K07793]
UMNK88_4657: conserved hypothetical protein [K07794]
UMNK88_4658: periplasmic binding protein [K07795]
dnaA (UMNK88_4512): chromosomal replication initiator protein DnaA [K02313]
UMNK88_1893: D-ala-D-ala dipeptidase DdpX [K08641; EC 3.4.13.22]
fepA (UMNK88_614): outer membrane receptor FepA [K19611]
citA (UMNK88_655): sensor kinase CitA [K07700; EC 2.7.13.3]
dpiA (UMNK88_656): transcriptional regulatory protein DpiA [K07702]
citC (UMNK88_654): citrate ligase CitC [K01910; EC 6.2.1.22]
citD (UMNK88_653): citrate lyase acyl carrier protein CitD [K01646]
citE (UMNK88_652): citrate lyase, beta subunit, CitE [K01644; EC 4.1.3.34]
citF (UMNK88_651): citrate lyase, alpha subunit, CitF [K01643; EC 2.8.3.10]
citX (UMNK88_650): apo-citrate lyase phosphoribosyl-dephospho-CoA transferase CitX [K05964; EC 2.7.7.61]
citG (UMNK88_649): 2-(5'-triphosphoribosyl)-3'-dephosphocoenzyme-A synthase [K05966; EC 2.4.2.52]
UMNK88_648: citrate/succinate antiporter protein [K09477]
UMNK88_4989: sensor protein DcuS [K07701; EC 2.7.13.3]
UMNK88_4988: transcriptional regulatory protein DcuR [K07703]
UMNK88_4987: anaerobic C4-dicarboxylate transporter DcuB [K07792]
sfcA (UMNK88_1884): NAD-dependent malic enzyme SfcA [K00027; EC 1.1.1.38]
UMNK88_pK8825: putative malate dehydrogenase [K00027; EC 1.1.1.38]
UMNK88_1541: nitrate/nitrite sensor protein NarX [K07673; EC 2.7.13.3]
UMNK88_1539: transcriptional regulator protein NarL [K07684]
UMNK88_3063: nitrate/nitrite sensor protein NarQ [K07674; EC 2.7.13.3]
UMNK88_2740: response regulator protein [K07685]
UMNK88_1872: nitrate reductase, alpha subunit NarZ [K00370; EC 1.7.5.1, 1.7.99.-]
UMNK88_1544: nitrate reductase, alpha subunit NarG [K00370; EC 1.7.5.1, 1.7.99.-]
narH (UMNK88_1871): nitrate reductase, beta subunit NarH [K00371; EC 1.7.5.1, 1.7.99.-]
narH (UMNK88_1545): nitrate reductase, beta subunit NarH [K00371; EC 1.7.5.1, 1.7.99.-]
narI (UMNK88_1869): respiratory nitrate reductase, gamma subunit NarI [K00374; EC 1.7.5.1, 1.7.99.-]
narI (UMNK88_1547): respiratory nitrate reductase, gamma subunit NarI [K00374; EC 1.7.5.1, 1.7.99.-]
narJ (UMNK88_1870): nitrate reductase molybdenum cofactor assembly chaperone protein NarJ [K00373]
narJ (UMNK88_1546): nitrate reductase molybdenum cofactor assembly chaperone protein NarJ [K00373]
UMNK88_1878: formate dehydrogenase-N, alpha subunit, nitrate-inducible FdnG [K08348; EC 1.17.5.3]
UMNK88_1879: formate dehydrogenase-N, alpha subunit, nitrate-inducible FdnG [K08348; EC 1.17.5.3]
fdxH (UMNK88_1880): formate dehydrogenase, beta subunit FdxH [K08349]
UMNK88_1881: formate dehydrogenase, gamma subunit FdnI [K08350]
frdA (UMNK88_5094): fumarate reductase, flavoprotein subunit FrdA [K00244; EC 1.3.5.1]
UMNK88_5093: fumarate reductase, iron-sulfur subunit [K00245; EC 1.3.5.1]
UMNK88_5092: fumarate reductase, subunit C [K00246]
UMNK88_5091: fumarate reductase, subunit D [K00247]
UMNK88_4476: regulatory protein UhpC [K07783]
UMNK88_4477: sensor protein UhpB [K07675; EC 2.7.13.3]
UMNK88_4478: transcriptional regulatory protein UhpA [K07686]
UMNK88_4475: hexose phosphate transport protein [K07784]
UMNK88_202: outer membrane lipoprotein RcsF [K06080]
UMNK88_2767: sensor kinase RcsC [K07677; EC 2.7.13.3]
UMNK88_2765: sensor-like histidine kinase YojN [K07676; EC 2.7.13.3]
UMNK88_2428: colanic acid capsular biosynthesis activation protein A [K07781]
UMNK88_2766: capsular synthesis regulator protein component B [K07687]
UMNK88_3469: signal transduction histidine-protein kinase BarA [K07678; EC 2.7.13.3]
UMNK88_2388: response regulator [K07689]
UMNK88_2391: regulatory protein SdiA [K07782]
csrA (UMNK88_3366): carbon storage regulator CsrA [K03563]
UMNK88_2968: sensor protein EvgS [K07679; EC 2.7.13.3]
UMNK88_2967: positive transcription regulator EvgA [K07690]
UMNK88_2966: multidrug resistance protein K [K07797]
UMNK88_2965: multidrug resistance protein Y [K07786]
fimZ (UMNK88_586): transcriptional regulator FimZ [K07688]
UMNK88_5090: beta-lactamase [K01467; EC 3.5.2.6]
UMNK88_1094: chaperone protein FocC [K07346]
UMNK88_2652: outer membrane usher protein YehB [K07347]
UMNK88_18: fimbrial usher protein [K07347]
UMNK88_1095: outer membrane usher protein FimD [K07347]
faeD (UMNK88_pK888): K88 fimbrial usher protein FaeD [K07347]
glnD (UMNK88_170): PII uridylyltransferase GlnD [K00990; EC 2.7.7.59]
UMNK88_3206: nitrogen regulatory protein [K04751]
UMNK88_4702: conserved hypothetical protein [K07708; EC 2.7.13.3]
ntrC (UMNK88_4701): nitrogen regulation protein NR(I) NtrC [K07712]
glnA (UMNK88_4703): glutamine synthetase, type I GlnA [K01915; EC 6.3.1.2]
UMNK88_4845: Sensor histidine kinase ZraS [K07709; EC 2.7.13.3]
UMNK88_4847: transcriptional regulatory protein ZraR [K07713]
UMNK88_4843: Zinc resistance protein ZraP [K07803]
UMNK88_2768: signal transduction histidine-protein kinase AtoS [K07710; EC 2.7.13.3]
UMNK88_2769: acetoacetate metabolism regulatory protein AtoC [K07714]
UMNK88_2770: acetate CoA-transferase, subunit alpha [K01034; EC 2.8.3.8, 2.8.3.9]
UMNK88_2771: acetate CoA-transferase, subunit beta [K01035; EC 2.8.3.8, 2.8.3.9]
UMNK88_2772: short-chain fatty acid transporter protein [K02106]
UMNK88_3529: acetoacetyl-CoAthiolase [K00626; EC 2.3.1.9]
UMNK88_2773: acetyl-CoA acetyltransferase [K00626; EC 2.3.1.9]
UMNK88_4307: C4-dicarboxylate transport protein [K11103]
rpoN (UMNK88_3964): RNA polymerase sigma-54 factor protein RpoN [K03092]
UMNK88_3209: conserved hypothetical protein [K07711; EC 2.7.13.3]
UMNK88_3207: transcriptional regulatory protein ZraR [K07715]
UMNK88_1127: hydrogenase, small subunit HyaA [K06282; EC 1.12.99.6]
UMNK88_3754: membrane-bound hydrogenase, small subunit [K06282; EC 1.12.99.6]
UMNK88_1128: hydrogenase, large subunit HyaB [K06281; EC 1.12.99.6]
UMNK88_3751: membrane-bound hydrogenase large subunit [K06281; EC 1.12.99.6]
hyaC (UMNK88_1129): hydrogenase, b-type cytochrome subunit HyaC [K03620]
UMNK88_2357: chemotaxis protein methyltransferase [K00575; EC 2.1.1.80]
UMNK88_5270: methyl-accepting chemotaxis protein I [K05874]
UMNK88_2359: methyl-accepting chemotaxis protein II [K05875]
UMNK88_1820: methyl-accepting chemotaxis protein III [K05876]
UMNK88_2358: methyl-accepting chemotaxis protein IV [K05877]
UMNK88_3825: aerotaxis receptor protein [K03776]
UMNK88_2360: chemotaxis protein CheW [K03408]
UMNK88_2361: chemotaxis protein CheA [K03407; EC 2.7.13.3]
UMNK88_2355: chemotaxis protein CheY [K03413]
UMNK88_2356: response regulator protein [K03412; EC 3.1.1.61, 3.5.1.44]
gltL (UMNK88_689): glutamate/aspartate transport ATP-binding protein GltL [K10004; EC 7.4.2.1]
gltK (UMNK88_690): glutamate/aspartate transport system permease GltK [K10002]
gltJ (UMNK88_691): glutamate/aspartate transport system permease GltJ [K10003]
gltI (UMNK88_692): glutamate/aspartate periplasmic-binding protein GltI [K10001]
UMNK88_4122: catabolite gene activator protein [K10914]
UMNK88_538: glutaminase YbaS [K01425; EC 3.5.1.2]
UMNK88_1944: thermolabile glutaminase [K01425; EC 3.5.1.2]
UMNK88_1133: cytochrome bd-II oxidase, subunit I AppC [K00425; EC 7.1.1.7]
UMNK88_770: cytochrome d ubiquinol oxidase, subunit I CydA [K00425; EC 7.1.1.7]
appB (UMNK88_1134): cytochrome d ubiquinol oxidase, subunit II AppB [K00426; EC 7.1.1.7]
cydB (UMNK88_771): cytochrome d ubiquinol oxidase, subunit II CydB [K00426; EC 7.1.1.7]
UMNK88_772: cyd operon protein YbgT [K00424; EC 7.1.1.7]
UMNK88_3788: conserved hypothetical protein [K12340]
UMNK88_1138: putative polysaccharide export protein GfcE [K01991]
UMNK88_2607: amylovoran export outer membrane protein AmsH [K01991]
UMNK88_2606: low molecular weight protein-tyrosine-phosphatase [K25307; EC 3.1.3.48]
UMNK88_1137: low molecular weight protein-tyrosine-phosphatase [K25307; EC 3.1.3.48]
UMNK88_2605: tyrosine-protein kinase wzc [K16692; EC 2.7.10.3]
UMNK88_1136: cryptic autophosphorylating protein tyrosine kinase [K16692; EC 2.7.10.3]
UMNK88_4595: UDP-N-acetylglucosamine 2-epimerase [K01791; EC 5.1.3.14]
UMNK88_4596: UDP-N-acetyl-D-mannosamine dehydrogenase [K02472; EC 1.1.1.336]
UMNK88_812: conserved hypothetical protein [K01051; EC 3.1.1.11]
UMNK88_5232: RNA polymerase sigma factor protein FecI [K23514]
UMNK88_5231: conserved hypothetical protein [K07165]
UMNK88_1338: negative regulator of flagella synthesis protein FlgM [K02398]

This pathway is Two-component system - Escherichia coli UMNK88 (ETEC, porcine).
KEGG pathway eun02020
Class: Environmental Information Processing > Signal transduction
